Lactobacillus_jensenii_269-3_RAST_fbamodel_SEED_model (opencobra/COBRA.papers): Riboflavin metabolism
Organism: Lactobacillus jensenii
8 reactions and 5 genes.
The model file names no subsystems; reactions are grouped by the subsystem or pathway that their identifiers have in BiGG, VMH, KEGG or MetaCyc, so a group may be only a fragment of its pathway.

1. D ribulose 5 phosphate formate lyase L 3 4 dihydroxybutan 2 one 4 phosphate forming, EC 4.1.99.12
   D-Ribulose5-phosphate → Formate + H+ + 3-4-dihydroxy-2-butanone4-phosphate  (cytosol_0)
   Genes: Lactobacillus_jensenii_269-3.RAST.CDS.149 and Lactobacillus_jensenii_269-3.RAST.CDS.149

2. 5 amino 6 D ribitylaminouracil butanedionetransferase, EC 2.5.1.78
   4--1-D-Ribitylamino-5-aminouracil + 3-4-dihydroxy-2-butanone4-phosphate → 2 H2O + Phosphate + H+ + 6-7-Dimethyl-8--1-D-ribityllumazine  (cytosol_0)
   Genes: Lactobacillus_jensenii_269-3.RAST.CDS.150

3. 6 7 Dimethyl 8 1 D ribityllumazine 6 7 dimethyl 8 1 D ribityllumazine 2 3 butanediyltransferase, EC 2.5.1.9
   H+ + 2 6-7-Dimethyl-8--1-D-ribityllumazine → Riboflavin + 4--1-D-Ribitylamino-5-aminouracil  (cytosol_0)
   Genes: Lactobacillus_jensenii_269-3.RAST.CDS.148

4. ATP:riboflavin 5'-phosphotransferase, EC 2.7.1.26
   ATP + Riboflavin ⇌ ADP + FMN + H+  (cytosol_0)
   Genes: Lactobacillus_jensenii_269-3.RAST.CDS.1077 and Lactobacillus_jensenii_269-3.RAST.CDS.1077

5. ATP:FMN adenylyltransferase, EC 2.7.7.2
   ATP + FMN → PPi + FAD  (cytosol_0)
   Genes: Lactobacillus_jensenii_269-3.RAST.CDS.1077 and Lactobacillus_jensenii_269-3.RAST.CDS.1077

6. GTP 7 8 8 9 dihydrolase diphosphate forming, EC 3.5.4.25
   3 H2O + GTP → PPi + Formate + 3 H+ + 2,5-Diamino-6-(5'-phosphoribosylamino)-4-pyrimidineone  (cytosol_0)
   Genes: Lactobacillus_jensenii_269-3.RAST.CDS.149

7. 2 5 Diamino 6 hydroxy 4 5 phosphoribosylamino pyrimidine 2 aminohydrolase, EC 3.5.4.26
   H2O + H+ + 2,5-Diamino-6-(5'-phosphoribosylamino)-4-pyrimidineone → NH3 + 5-Amino-6--5-phosphoribosylaminouracil  (cytosol_0)
   Genes: Lactobacillus_jensenii_269-3.RAST.CDS.147 and Lactobacillus_jensenii_269-3.RAST.CDS.147

8. 5-amino-6-(5-phosphoribitylamino)uracil:NADP+ 1'-oxidoreductase, EC 1.1.1.193
   NADP + 5-Amino-6--5-phosphoribitylaminouracil ⇌ NADPH + H+ + 5-Amino-6--5-phosphoribosylaminouracil  (cytosol_0)
   Genes: Lactobacillus_jensenii_269-3.RAST.CDS.147